Organism: Mus musculus
Category: Metabolic
Propagated by homology from PW040253

## Description
A triglyceride (TG, triacylglycerol, TAG, or triacylglyceride) is an ester derived from glycerol and three fatty acids. Triglycerides are the main constituents of body fat in humans and other animals, as well as vegetable fat. They are also present in the blood to enable the bidirectional transference of adipose fat and blood glucose from the liver, and are a major component of human skin oils. (Wikipedia) De novo biosynthesis of triglycerides is also known as the phosphatidic acid pathway, and it is mainly associated with the liver and adipose tissue. All membrane-localized enzymes are coloured dark green in the image. First, dihydroxyacetone phosphate (or glycerone phosphate) from glycolysis is used by the cytosolic enzyme glycerol-3-phosphate dehydrogenase [NAD(+)] to synthesize sn-glycerol 3-phosphate. Second, the mitochondrial outer membrane enzyme glycerol-3-phosphate acyltransferase esterifies an acyl-group to the sn-1 position of sn-glycerol 3-phosphate to form 1-acyl-sn-glycerol 3-phosphate (lysophosphatidic acid or LPA). The next three steps are localized to the endoplasmic reticulum membrane. The enzyme 1-acyl-sn-glycerol-3-phosphate acyltransferase converts LPA into phosphatidic acid (1,2-diacyl-sn-glycerol 3-phosphate) by esterifying an acyl-group to the sn-2 position of the glycerol backbone. Next, magnesium-dependent phosphatidate phosphatase catalyzes the conversion of phosphatidic acid into diacylglycerol. Last, the enzyme diacylglycerol O-acyltransferase synthesizes triacylglycerol from diacylglycerol and a fatty acyl-CoA.

## Reactions among these elements
1. Dihydroxyacetone phosphate + NADH => Glycerol 3-phosphate + NAD; catalysed by Glycerol-3-phosphate dehydrogenase [NAD(+)], cytoplasmic (Gpd1)
2. Anteisopentacosanoyl-CoA + Glycerol 3-phosphate => Coenzyme A + LysoPA(a-25:0/0:0); catalysed by Glycerol-3-phosphate acyltransferase (Gpam)
3. LysoPA(a-25:0/0:0) + Isopentadecanoyl-CoA => Coenzyme A + PA(a-25:0/i-15:0); catalysed by 1-Acyl-sn-glycerol-3-phosphate acyltransferase (Agpat2)
4. PA(a-25:0/i-15:0) + Water => DG(a-25:0/i-15:0/0:0) + Phosphate; catalysed by Phosphatidate phosphatase (Lpin1)
5. DG(a-25:0/i-15:0/0:0) + Pentadecanoyl-CoA => TG(a-25:0/i-15:0/15:0) + Coenzyme A; catalysed by Diacylglycerol O-acyltransferase

## Proteins
Glycerol-3-phosphate dehydrogenase [NAD(+)], cytoplasmic (Gpd1, P13707)

## Metabolites
Anteisopentacosanoyl-CoA; Coenzyme A; DG(a-25:0/i-15:0/0:0); Dihydroxyacetone phosphate; Glycerol 3-phosphate; Hydrogen Ion; Isopentadecanoyl-CoA; LysoPA(a-25:0/0:0); NAD; NADH; PA(a-25:0/i-15:0); Pentadecanoyl-CoA; Phosphate; TG(a-25:0/i-15:0/15:0); Water

Pathway: De Novo Triacylglycerol Biosynthesis TG(a-25:0/i-15:0/15:0) (PW148774)